# Metabolic pathways - Mycolicibacterium alvei (part 6 of 9)
KEGG pathway malv01100
Organism: Mycolicibacterium alvei (Prokaryotes > Bacteria > Actinomycetota > Mycolicibacterium)
Derived from the reference map by orthology, which does not show that the pathway is active here.
Only part of this genome's gene assignments is listed here.

## Further reactions
  Cobyrinate <=> Cob(II)yrinate a,c diamide. Cobyrinate + 2 L-Glutamine + 2 ATP + 2 H2O <=> Cob(II)yrinate a,c diamide + 2 L-Glutamate + 2 ADP + 2 Orthophosphate (R05815, EC 6.3.5.11). Catalysed by cobyrinic acid a,c-diamide synthase: cobB_2.
  Dolichyl phosphate D-mannose + [Protein]-L-serine <=> (Man)1 (Ser/Thr)1. Dolichyl phosphate D-mannose + [Protein]-L-serine <=> Dolichyl phosphate + G13027 (R07620, EC 2.4.1.109). Catalysed by dolichyl-phosphate-mannose-protein mannosyltransferase: MALV_46910.
  5-Aminopentanoate <=> 5-Oxopentanoate. 5-Aminopentanoate + 2-Oxoglutarate <=> 5-Oxopentanoate + L-Glutamate (R02274, EC 2.6.1.48). Catalysed by 4-aminobutyrate aminotransferase / (S)-3-amino-2-methylpropionate transaminase / 5-aminovalerate transaminase: gabT_1, gabT_2.
  5-Oxopentanoate <=> Glutarate. 5-Oxopentanoate + NAD+ + H2O <=> Glutarate + NADH + H+ (R02401, EC 1.2.1.20). Catalysed by succinate-semialdehyde dehydrogenase / glutarate-semialdehyde dehydrogenase: MALV_31490, MALV_38050, gabD2_2, MALV_46000.
  Glutaryl-CoA <=> Crotonoyl-CoA. Glutaryl-CoA + Electron-transferring flavoprotein <=> Crotonoyl-CoA + Reduced electron-transferring flavoprotein + CO2 (R02488, EC 1.3.8.6). Catalysed by glutaryl-CoA dehydrogenase: MALV_18510.
  L-2-Aminoadipate 6-semialdehyde <=> L-2-Aminoadipate (R13037). Catalysed by L-aminoadipate-semialdehyde dehydrogenase: MALV_20210.
  L-2-Aminoadipate <=> 2-Oxoadipate. L-2-Aminoadipate + 2-Oxoglutarate <=> 2-Oxoadipate + L-Glutamate (R01939, EC 2.6.1.39). Catalysed by 2-aminoadipate transaminase: MALV_14660.
  D-Glycerate <=> 2-Phospho-D-glycerate. D-Glycerate + ATP <=> 2-Phospho-D-glycerate + ADP (R08572, EC 2.7.1.165). Catalysed by glycerate 2-kinase: MALV_14740.
  2-Phosphoglycolate <=> Glycolate. 2-Phosphoglycolate + H2O <=> Glycolate + Orthophosphate (R01334, EC 3.1.3.18). Catalysed by phosphoglycolate phosphatase: MALV_02420.
  Glycolate + Oxygen <=> Glyoxylate + Hydrogen peroxide (R00475, EC 1.1.3.15). Catalysed by glycolate dehydrogenase FAD-linked subunit: MALV_32950, MALV_50150.
  Glyoxylate + L-Glutamate <=> 2-Oxoglutarate + Glycine. Glycine + 2-Oxoglutarate <=> Glyoxylate + L-Glutamate (R00372, EC 2.6.1.-). Catalysed by 2-aminoadipate transaminase: MALV_14660.
  Glyoxylate <=> Glycine. L-Alanine + Glyoxylate <=> Pyruvate + Glycine (R00369, EC 2.6.1.-). Catalysed by 2-aminoadipate transaminase: MALV_14660.
  Malonyl-[acp] methyl ester <=> 3-Ketoglutaryl-[acp] methyl ester. Malonyl-[acp] methyl ester + Malonyl-[acyl-carrier protein] <=> 3-Ketoglutaryl-[acp] methyl ester + CO2 + Acyl-carrier protein (R10115, EC 2.3.1.179). Catalysed by 3-oxoacyl-[acyl-carrier-protein] synthase II: MALV_00740, MALV_57360.
  3-Ketoglutaryl-[acp] methyl ester <=> 3-Hydroxyglutaryl-[acp] methyl ester. 3-Ketoglutaryl-[acp] methyl ester + NADPH + H+ <=> 3-Hydroxyglutaryl-[acp] methyl ester + NADP+ (R10116, EC 1.1.1.100). Catalysed by 3-oxoacyl-[acyl-carrier protein] reductase: MALV_01770, fabG_2, MALV_17000, fabG_3, MALV_22140, MALV_29270, MALV_29360, MALV_31870, fabG_5, MALV_33210, MALV_35780, MALV_42380, MALV_48480, MALV_52130, MALV_52700, MALV_52940.
  Glutaryl-[acp] methyl ester <=> 3-Ketopimeloyl-[acp] methyl ester. Glutaryl-[acp] methyl ester + Malonyl-[acyl-carrier protein] <=> 3-Ketopimeloyl-[acp] methyl ester + CO2 + Acyl-carrier protein (R10119, EC 2.3.1.179). Catalysed by 3-oxoacyl-[acyl-carrier-protein] synthase II: MALV_00740, MALV_57360.
  3-Ketopimeloyl-[acp] methyl ester <=> 3-Hydroxypimeloyl-[acp] methyl ester. 3-Ketopimeloyl-[acp] methyl ester + NADPH + H+ <=> 3-Hydroxypimeloyl-[acp] methyl ester + NADP+ (R10120, EC 1.1.1.100). Catalysed by 3-oxoacyl-[acyl-carrier protein] reductase: MALV_01770, fabG_2, MALV_17000, fabG_3, MALV_22140, MALV_29270, MALV_29360, MALV_31870, fabG_5, MALV_33210, MALV_35780, MALV_42380, MALV_48480, MALV_52130, MALV_52700, MALV_52940.
  Uridine <=> alpha-D-Ribose 1-phosphate. Uridine + Orthophosphate <=> Uracil + alpha-D-Ribose 1-phosphate (R01876, EC 2.4.2.2). Catalysed by purine/pyrimidine-nucleoside phosphorylase: MALV_26530.
  Guanosine <=> alpha-D-Ribose 1-phosphate. Guanosine + Orthophosphate <=> Guanine + alpha-D-Ribose 1-phosphate (R02147, EC 2.4.2.1). Catalysed by purine-nucleoside phosphorylase: punA (MALV_20650); purine-nucleoside/S-methyl-5'-thioadenosine phosphorylase / adenosine deaminase: MALV_03330; purine/pyrimidine-nucleoside phosphorylase: MALV_26530.
  D-Ribulose 1-phosphate <=> Glycerone phosphate. D-Ribulose 1-phosphate <=> Glycerone phosphate + Glycolaldehyde (R12696, EC 4.1.2.17). Catalysed by L-fuculose-phosphate aldolase: MALV_18780.
  2-Methoxy-6-all-trans-polyprenyl-1,4-benzoquinol <=> 5-Methoxy-2-methyl-3-(all-trans-polyprenyl)benzene-1,4-diol. S-Adenosyl-L-methionine + 2-Methoxy-6-all-trans-polyprenyl-1,4-benzoquinol <=> S-Adenosyl-L-homocysteine + 5-Methoxy-2-methyl-3-(all-trans-polyprenyl)benzene-1,4-diol (R09737, EC 2.1.1.201). Catalysed by demethylmenaquinone methyltransferase / 2-methoxy-6-polyprenyl-1,4-benzoquinol methylase: MALV_02000, menG.
  UDP-glucose <=> UDP-glucuronate. UDP-glucose + H2O + 2 NAD+ <=> UDP-glucuronate + 2 NADH + 2 H+ (R00286, EC 1.1.1.22). Catalysed by UDPglucose 6-dehydrogenase: MALV_30650.
  Xylitol <=> D-Xylulose. Xylitol + NAD+ <=> D-Xylulose + NADH + H+ (R01896, EC 1.1.1.14). Catalysed by L-iditol 2-dehydrogenase: gutB (MALV_29260).
  3,4-Dihydroxy-L-phenylalanine <=> 4,5-seco-Dopa. 3,4-Dihydroxy-L-phenylalanine + Oxygen <=> 4,5-seco-Dopa (R08836, EC 1.13.11.-). Catalysed by 4,5-DOPA dioxygenase extradiol: MALV_34810.
  Pyruvate <=> L-Alanine. L-Alanine + 2-Oxoglutarate <=> Pyruvate + L-Glutamate (R00258, EC 2.6.1.2). Catalysed by alanine-synthesizing transaminase: MALV_30600.
  5,10-Methylenetetrahydromethanopterin <=> 5-Methyl-5,6,7,8-tetrahydromethanopterin. 5,10-Methylenetetrahydromethanopterin + Reduced coenzyme F420 <=> 5-Methyl-5,6,7,8-tetrahydromethanopterin + Coenzyme F420 (R04464, EC 1.5.98.2). Catalysed by 5,10-methylenetetrahydromethanopterin reductase: MALV_21310, MALV_28120, MALV_30900, MALV_32630.
  (6Z,9Z,12Z,15Z,18Z,21Z)-Tetracosahexaenoyl-CoA => (2E,6Z,9Z,12Z,15Z,18Z,21Z)-Tetracosaheptaenoyl-CoA. (6Z,9Z,12Z,15Z,18Z,21Z)-Tetracosahexaenoyl-CoA + Oxygen <=> (2E,6Z,9Z,12Z,15Z,18Z,21Z)-Tetracosaheptaenoyl-CoA + Hydrogen peroxide (R07934, EC 1.3.3.6). Catalysed by acyl-CoA oxidase: MALV_01110.
  (6Z,9Z,12Z,15Z,18Z)-Tetracosapentaenoyl-CoA => (2E,6Z,9Z,12Z,15Z,18Z)-Tetracosahexaenoyl-CoA. (6Z,9Z,12Z,15Z,18Z)-Tetracosapentaenoyl-CoA + Oxygen <=> (2E,6Z,9Z,12Z,15Z,18Z)-Tetracosahexaenoyl-CoA + Hydrogen peroxide (R07950, EC 1.3.3.6). Catalysed by acyl-CoA oxidase: MALV_01110.
  Anthraniloyl-CoA <=> 2-Methylquinolin-4-ol. Anthraniloyl-CoA + 2 Malonyl-CoA <=> 2-Methylquinolin-4-ol + 3 CO2 + 3 CoA (R12049, EC 2.3.1.-). Catalysed by acyl carrier protein: acpM (MALV_02290), mbtL (MALV_54310).
  Indoleglycerol phosphate <=> Indole. Indoleglycerol phosphate <=> Indole + D-Glyceraldehyde 3-phosphate (R02340, EC 4.2.1.20). Catalysed by tryptophan synthase alpha chain: trpA; tryptophan synthase beta chain: trpB; tryptophan synthase beta chain: MALV_08580.
  Acetate <=> Acetyl-CoA. ATP + Acetate + CoA <=> AMP + Diphosphate + Acetyl-CoA (R00235, EC 6.2.1.1). Catalysed by acetyl-CoA synthetase: MALV_41060, MALV_45230.
  2-Oxo-3-hydroxy-4-phosphobutanoate <=> O-Phospho-4-hydroxy-L-threonine. O-Phospho-4-hydroxy-L-threonine + 2-Oxoglutarate <=> 2-Oxo-3-hydroxy-4-phosphobutanoate + L-Glutamate (R05085, EC 2.6.1.52). Catalysed by phosphoserine aminotransferase: serC.
  Pyridoxine phosphate <=> Pyridoxal phosphate. Pyridoxine phosphate + Oxygen <=> Hydrogen peroxide + Pyridoxal phosphate (R00278, EC 1.4.3.5). Catalysed by pyridoxamine 5'-phosphate oxidase: pdxH (MALV_45050).
  L-4-Hydroxyphenylglycine + L-Arginine + L-Serine <=> Nocardicin G. 5 ATP + 3 L-4-Hydroxyphenylglycine + L-Arginine + L-Serine + H2O <=> 5 AMP + 5 Diphosphate + Nocardicin G + L-4-Hydroxyphenylglycyl-L-arginine (R10880). Catalysed by MbtH protein: MALV_00850.
  Adenosine <=> Inosine. Adenosine + H2O <=> Inosine + Ammonia (R01560, EC 3.5.4.4). Catalysed by adenosine deaminase: add (MALV_20740); purine-nucleoside/S-methyl-5'-thioadenosine phosphorylase / adenosine deaminase: MALV_03330.
  Inosine <=> Hypoxanthine. Inosine + Orthophosphate <=> Hypoxanthine + alpha-D-Ribose 1-phosphate (R01863, EC 2.4.2.1). Catalysed by purine-nucleoside phosphorylase: punA; purine-nucleoside/S-methyl-5'-thioadenosine phosphorylase / adenosine deaminase: MALV_03330; purine/pyrimidine-nucleoside phosphorylase: MALV_26530.
  Thiamin monophosphate <=> Thiamine. Thiamin monophosphate + H2O <=> Thiamine + Orthophosphate (R02135, EC 3.1.3.1, 3.1.3.100). Catalysed by alkaline phosphatase: MALV_01660; ribosome biogenesis GTPase / thiamine phosphate phosphatase: MALV_19230.
  17alpha-Hydroxyprogesterone <=> 5alpha-Pregnan-17alpha-ol-3,20-dione. 5alpha-Pregnan-17alpha-ol-3,20-dione + NADP+ <=> 17alpha-Hydroxyprogesterone + NADPH + H+ (R13215, EC 1.3.1.22). Catalysed by 3-oxo-5-alpha-steroid 4-dehydrogenase 1: MALV_20830.
  2-trans,6-trans-Farnesal <=> Farnesoic acid. 2-trans,6-trans-Farnesal + NAD+ + H2O <=> Farnesoic acid + NADH + H+ (R08146, EC 1.2.1.3). Catalysed by aldehyde dehydrogenase (NAD+): MALV_14610, MALV_16030, MALV_16870, MALV_21150, MALV_21990, MALV_29400, MALV_32880, MALV_33030, MALV_35650, MALV_43600, MALV_53310, MALV_53440.
  E-Phenylitaconyl-CoA <=> (2S)-[(R)-Hydroxy(phenyl)methyl]succinyl-CoA. E-Phenylitaconyl-CoA + H2O <=> (2S)-[(R)-Hydroxy(phenyl)methyl]succinyl-CoA (R05599, EC 4.2.1.180). Catalysed by (E)-benzylidenesuccinyl-CoA hydratase: paaG_2 (MALV_21510).
  5-Hydroxy-2-oxo-4-ureido-2,5-dihydro-1H-imidazole-5-carboxylate <=> (S)-Allantoin. 5-Hydroxy-2-oxo-4-ureido-2,5-dihydro-1H-imidazole-5-carboxylate <=> (S)-Allantoin + CO2 (R06604, EC 4.1.1.97). Catalysed by 2-oxo-4-hydroxy-4-carboxy-5-ureidoimidazoline decarboxylase: MALV_41460.
  L-Threonine <=> 2-Oxobutanoate. L-Threonine <=> 2-Oxobutanoate + Ammonia (R00996, EC 4.3.1.19). Catalysed by threonine dehydratase: MALV_06850, ilvA (MALV_09590).
  L-Cystathionine <=> L-Cysteine. L-Cystathionine + H2O <=> L-Cysteine + Ammonia + 2-Oxobutanoate (R01001, EC 4.4.1.1). Catalysed by cystathionine gamma-lyase: MALV_15620.
  Sedoheptulose 7-phosphate <=> D-glycero-beta-D-manno-Heptose 7-phosphate (R05645, EC 5.3.1.28). Catalysed by D-sedoheptulose 7-phosphate isomerase: gmhA (MALV_12940).
  Homogentisate <=> 4-Maleylacetoacetate. Homogentisate + Oxygen <=> 4-Maleylacetoacetate (R02519, EC 1.13.11.5). Catalysed by homogentisate 1,2-dioxygenase: hmgA (MALV_18130).
  Propanoyl-CoA <=> Propenoyl-CoA. Propanoyl-CoA + Oxygen <=> Propenoyl-CoA + Hydrogen peroxide (R12356, EC 1.3.3.6). Catalysed by acyl-CoA oxidase: MALV_01110.
  3-Oxopropanoate <=> Acetyl-CoA. 3-Oxopropanoate + CoA + NAD+ <=> Acetyl-CoA + CO2 + NADH + H+ (R00705, EC 1.2.1.18, 1.2.1.27). Catalysed by malonate-semialdehyde dehydrogenase (acetylating) / methylmalonate-semialdehyde dehydrogenase: mmsA_1 (MALV_15120), mmsA_2 (MALV_23700).
  3-Oxopropanoate <=> Acetyl-CoA. 3-Oxopropanoate + CoA + NADP+ <=> Acetyl-CoA + CO2 + NADPH + H+ (R00706, EC 1.2.1.18). Catalysed by malonate-semialdehyde dehydrogenase (acetylating) / methylmalonate-semialdehyde dehydrogenase: mmsA_1, mmsA_2.
  Cyclohexane-1-carboxylate <=> Cyclohexane-1-carbonyl-CoA. Cyclohexane-1-carboxylate + CoA + ATP <=> Cyclohexane-1-carbonyl-CoA + AMP + Diphosphate (R05620, EC 6.2.1.-). Catalysed by cyclohexanecarboxylate-CoA ligase: MALV_21820.
  L-Serine <=> Pyruvate. L-Serine <=> Pyruvate + Ammonia (R00220, EC 4.3.1.19). Catalysed by threonine dehydratase: MALV_06850, ilvA.
  3-Aminopropanal <=> beta-Alanine. 3-Aminopropanal + NAD+ + H2O <=> beta-Alanine + NADH + H+ (R00904, EC 1.2.1.3). Catalysed by aldehyde dehydrogenase (NAD+): MALV_14610, MALV_16030, MALV_16870, MALV_21150, MALV_21990, MALV_29400, MALV_32880, MALV_33030, MALV_35650, MALV_43600, MALV_53310, MALV_53440.
  8-Amino-7-(carboxyamino)nonanoate <=> Dethiobiotin. 8-Amino-7-(carboxyamino)nonanoate + ATP <=> Dethiobiotin + ADP + Orthophosphate (R12934, EC 6.3.3.3). Catalysed by dethiobiotin synthetase: bioD.
  Testosterone <=> Dihydrotestosterone. Dihydrotestosterone + NADP+ <=> Testosterone + NADPH + H+ (R02497, EC 1.3.1.22). Catalysed by 3-oxo-5-alpha-steroid 4-dehydrogenase 1: MALV_20830.
  1D-myo-Inositol 3-phosphate <=> myo-Inositol. 1D-myo-Inositol 3-phosphate + H2O <=> myo-Inositol + Orthophosphate (R01187, EC 3.1.3.25). Catalysed by myo-inositol-1(or 4)-monophosphatase: impA (MALV_09310), MALV_12440.
  2-Oxo-2,3-dihydrofuran-5-acetate <=> 3-Oxoadipate. 2-Oxo-2,3-dihydrofuran-5-acetate + H2O <=> 3-Oxoadipate (R02991, EC 3.1.1.24). Catalysed by 3-oxoadipate enol-lactonase: MALV_28100.
  sn-Glycerol 3-phosphate <=> 1-Acyl-sn-glycerol 3-phosphate. sn-Glycerol 3-phosphate + Acyl-CoA <=> 1-Acyl-sn-glycerol 3-phosphate + CoA (R00851, EC 2.3.1.15). Catalysed by glycerol-3-phosphate O-acyltransferase: MALV_54460.
  1-Acyl-sn-glycerol 3-phosphate <=> Phosphatidate. Phosphatidate + CoA <=> 1-Acyl-sn-glycerol 3-phosphate + Acyl-CoA (R02241, EC 2.3.1.51). Catalysed by 1-acyl-sn-glycerol-3-phosphate acyltransferase: MALV_03080.
  1,2-Diacyl-sn-glycerol <=> Triacylglycerol. Triacylglycerol + CoA <=> 1,2-Diacyl-sn-glycerol + Acyl-CoA (R02251, EC 2.3.1.20). Catalysed by wax synthase / diacylglycerol O-acyltransferase: MALV_02550, MALV_19310, MALV_33170, MALV_35880, MALV_36370, MALV_39350, MALV_49280, MALV_54440; diacylglycerol O-acyltransferase / trehalose O-mycolyltransferase / mycolyltransferase Ag85: MALV_06560, fbpB, MALV_37110, MALV_38640.
  2,5-Dioxopentanoate <=> 2-Oxoglutarate. 2,5-Dioxopentanoate + NADP+ + H2O <=> 2-Oxoglutarate + NADPH + H+ (R00264, EC 1.2.1.3). Catalysed by aldehyde dehydrogenase (NAD+): MALV_14610, MALV_16030, MALV_16870, MALV_21150, MALV_21990, MALV_29400, MALV_32880, MALV_33030, MALV_35650, MALV_43600, MALV_53310, MALV_53440.
  Sedoheptulose 7-phosphate <=> D-glycero-alpha-D-manno-Heptose 7-phosphate (R09769, EC 5.3.1.28). Catalysed by D-sedoheptulose 7-phosphate isomerase: gmhA.
  delta-Carotene <=> alpha-Carotene (R06962, EC 5.5.1.19). Catalysed by lycopene beta-cyclase: lcyE.
  1-Acylglycerol <=> Glycerol. 1-Acylglycerol + H2O <=> Glycerol + Fatty acid (R01351, EC 3.1.1.23). Catalysed by acylglycerol lipase: MALV_33650.
  Malonyl-CoA <=> 6-Methylsalicylate. Acetyl-CoA + 3 Malonyl-CoA + NADPH + H+ <=> 6-Methylsalicylate + 4 CoA + 3 CO2 + NADP+ + H2O (R07253, EC 2.3.1.165). Catalysed by 6-methylsalicylic acid synthase: MALV_00750.
  L-Arogenate <=> L-Phenylalanine. L-Arogenate <=> L-Phenylalanine + H2O + CO2 (R00691, EC 4.2.1.51). Catalysed by prephenate dehydratase: pheA.
  L-Glutamate 5-semialdehyde <=> L-Glutamate. L-Glutamate 5-semialdehyde + NADP+ + H2O <=> L-Glutamate + NADPH + H+ (R13148, EC 1.2.1.88). Catalysed by 1-pyrroline-5-carboxylate dehydrogenase: pruA (MALV_49550).
  O-Acetyl-L-serine + Hydrogen sulfide <=> L-Cysteine. O-Acetyl-L-serine + Hydrogen sulfide <=> L-Cysteine + Acetate (R00897, EC 2.5.1.47). Catalysed by cysteine synthase: MALV_40890.
  Betaine aldehyde <=> Betaine. Betaine aldehyde + NAD+ + H2O <=> Betaine + NADH + 2 H+ (R02565, EC 1.2.1.8). Catalysed by betaine-aldehyde dehydrogenase: MALV_20860.
  Betaine aldehyde <=> Betaine. Betaine aldehyde + NADP+ + H2O <=> Betaine + NADPH + 2 H+ (R02566, EC 1.2.1.8). Catalysed by betaine-aldehyde dehydrogenase: MALV_20860.
  Hexadecanoic acid <=> Palmitoyl-CoA. ATP + Hexadecanoic acid + CoA <=> AMP + Palmitoyl-CoA + Diphosphate (R01280, EC 6.2.1.3). Catalysed by long-chain-fatty-acid---CoA ligase: MALV_03030, MALV_17280, MALV_35790, MALV_51830.
  Ubiquinone + NADH + H+ => Ubiquinol + NAD+. Ubiquinone + NADH + H+ + 4 H+ <=> Ubiquinol + NAD+ + 4 H+ (R11945, EC 7.1.1.2). Catalysed by NADH-quinone oxidoreductase subunit A: nuoA (MALV_18240); NADH-quinone oxidoreductase subunit B: nuoB (MALV_18250); NADH-quinone oxidoreductase subunit C: nuoC (MALV_18260); NADH-quinone oxidoreductase subunit D: nuoD (MALV_18270); NADH-quinone oxidoreductase subunit E: MALV_18280; NADH-quinone oxidoreductase subunit F: nuoF (MALV_18290); NADH-quinone oxidoreductase subunit G: nuoG (MALV_18300); NADH-quinone oxidoreductase subunit H: nuoH (MALV_18310); NADH-quinone oxidoreductase subunit I: nuoI (MALV_18320); NADH-quinone oxidoreductase subunit J: MALV_18330; NADH-quinone oxidoreductase subunit K: nuoK (MALV_18340); NADH-quinone oxidoreductase subunit L: nuoL (MALV_18350); NADH-quinone oxidoreductase subunit M: nuoM (MALV_18360); NADH-quinone oxidoreductase subunit N: nuoN (MALV_18370).
  D-Ribose 5-phosphate <=> 5-Phospho-alpha-D-ribose 1-diphosphate. ATP + D-Ribose 5-phosphate <=> AMP + 5-Phospho-alpha-D-ribose 1-diphosphate (R01049, EC 2.7.6.1). Catalysed by ribose-phosphate pyrophosphokinase: prs (MALV_47110).
  D-Ribose 5-phosphate + D-Glyceraldehyde 3-phosphate + L-Glutamine <=> Pyridoxal phosphate. D-Ribose 5-phosphate + D-Glyceraldehyde 3-phosphate + L-Glutamine <=> Pyridoxal phosphate + L-Glutamate + 3 H2O + Orthophosphate (R10089, EC 4.3.3.6). Catalysed by pyridoxal 5'-phosphate synthase pdxS subunit: pdxS (MALV_11850); pyridoxal 5'-phosphate synthase pdxT subunit: pdxT (MALV_11830).
  2-Oxoadipate <=> Glutaryl-CoA. 2-Oxoadipate + CoA + NAD+ <=> Glutaryl-CoA + CO2 + NADH + H+ (R01933, EC 1.2.1.-). Catalysed by dihydrolipoyl dehydrogenase: lpdA, MALV_28190.
  Malonyl-[acyl-carrier protein] + Hexadecanoyl-[acp] <=> 3-Oxostearoyl-[acp]. Hexadecanoyl-[acp] + Malonyl-[acyl-carrier protein] <=> 3-Oxostearoyl-[acp] + Acyl-carrier protein + CO2 (R07762, EC 2.3.1.179, 2.3.1.-). Catalysed by 3-oxoacyl-[acyl-carrier-protein] synthase II: MALV_00740, MALV_57360; fatty acid synthase, bacteria type: MALV_53740.
  3-Oxostearoyl-[acp] <=> (3R)-3-Hydroxyoctadecanoyl-[acyl-carrier protein]. 3-Oxostearoyl-[acp] + NADPH + H+ <=> (3R)-3-Hydroxyoctadecanoyl-[acyl-carrier protein] + NADP+ (R07763, EC 1.1.1.100, 2.3.1.-). Catalysed by 3-oxoacyl-[acyl-carrier protein] reductase: MALV_01770, fabG_2, MALV_17000, fabG_3, MALV_22140, MALV_29270, MALV_29360, MALV_31870, fabG_5, MALV_33210, MALV_35780, MALV_42380, MALV_48480, MALV_52130, MALV_52700, MALV_52940; fatty acid synthase, bacteria type: MALV_53740.
  (3R)-3-Hydroxyoctadecanoyl-[acyl-carrier protein] <=> (2E)-Octadecenoyl-[acp]. (3R)-3-Hydroxyoctadecanoyl-[acyl-carrier protein] <=> (2E)-Octadecenoyl-[acp] + H2O (R07764, EC 2.3.1.-). Catalysed by fatty acid synthase, bacteria type: MALV_53740.
  (2E)-Octadecenoyl-[acp] <=> Octadecanoyl-[acyl-carrier protein]. (2E)-Octadecenoyl-[acp] + NADH + H+ <=> Octadecanoyl-[acyl-carrier protein] + NAD+ (R07765, EC 2.3.1.-). Catalysed by fatty acid synthase, bacteria type: MALV_53740.
  Retinol <=> Retinal. Retinol + NAD+ <=> Retinal + NADH + H+ (R02124, EC 1.1.1.1). Catalysed by alcohol dehydrogenase: MALV_07430, MALV_40300; S-(hydroxymethyl)glutathione dehydrogenase / alcohol dehydrogenase: MALV_33690, MALV_43530; alcohol dehydrogenase, propanol-preferring: MALV_06330, MALV_23320.
  CoA <=> Acyl-carrier protein. CoA + Apo-[acyl-carrier protein] <=> Adenosine 3',5'-bisphosphate + Acyl-carrier protein (R01625, EC 2.7.8.7). Catalysed by holo-[acyl-carrier protein] synthase: acpS (MALV_53750); enterobactin synthetase component D / holo-[acyl-carrier protein] synthase: MALV_13770.
  Acyl-carrier protein <=> Pantetheine 4'-phosphate. Acyl-carrier protein + H2O <=> Pantetheine 4'-phosphate + Apo-[acyl-carrier protein] (R01623, EC 3.1.4.14). Catalysed by [acyl-carrier-protein] phosphodiesterase: MALV_13780.
  Pantetheine 4'-phosphate <=> Dephospho-CoA. Dephospho-CoA + H2O <=> Pantetheine 4'-phosphate + AMP (R03036, EC 3.6.1.9). Catalysed by nucleoside triphosphate diphosphatase: mazG (MALV_47210).
  Hexadecanoyl-[acp] <=> Hexadecenoyl-[acyl-carrier protein]. Hexadecanoyl-[acp] + 2 Reduced ferredoxin + Oxygen + 2 H+ <=> Hexadecenoyl-[acyl-carrier protein] + 2 Oxidized ferredoxin + 2 H2O (R08161, EC 1.14.19.2). Catalysed by acyl-[acyl-carrier protein] desaturase: MALV_27210, MALV_39100, MALV_43500, MALV_44260; acyl-[acyl-carrier protein] desaturase: MALV_48340.
  Hexadecanoyl-[acp] <=> Palmitoyl-CoA. Hexadecanoyl-[acp] + CoA <=> Palmitoyl-CoA + Acyl-carrier protein (R10700, EC 2.3.1.-). Catalysed by fatty acid synthase, bacteria type: MALV_53740.
  Acetyl-CoA <=> Malonyl-CoA. Malonyl-CoA + Pyruvate <=> Acetyl-CoA + Oxaloacetate (R00353, EC 2.1.3.1). Catalysed by methylmalonyl-CoA carboxyltransferase 12S subunit: MALV_37140.
  Acetoacetyl-CoA <=> Acetoacetate. Succinyl-CoA + Acetoacetate <=> Succinate + Acetoacetyl-CoA (R00410, EC 2.8.3.5). Catalysed by 3-oxoacid CoA-transferase subunit A: MALV_42290; 3-oxoacid CoA-transferase subunit B: MALV_42300.
  Acetoacetyl-CoA <=> (S)-3-Hydroxybutanoyl-CoA. (S)-3-Hydroxybutanoyl-CoA + NADP+ <=> Acetoacetyl-CoA + NADPH + H+ (R01976, EC 1.1.1.157). Catalysed by 3-hydroxybutyryl-CoA dehydrogenase: MALV_27720, MALV_27960.
  (S)-3-Hydroxybutanoyl-CoA <=> (R)-3-Hydroxybutanoyl-CoA (R03276, EC 5.1.2.3). Catalysed by 3-hydroxyacyl-CoA dehydrogenase / enoyl-CoA hydratase / 3-hydroxybutyryl-CoA epimerase: MALV_44630.
  3-Oxopropanoate <=> beta-Alanine. beta-Alanine + 2-Oxoglutarate <=> 3-Oxopropanoate + L-Glutamate (R00908, EC 2.6.1.19, 2.6.1.55). Catalysed by 4-aminobutyrate aminotransferase / (S)-3-amino-2-methylpropionate transaminase / 5-aminovalerate transaminase: gabT_1, gabT_2; taurine---2-oxoglutarate transaminase: MALV_15110.
  Propanoyl-CoA <=> Propanoyl phosphate. Propanoyl-CoA + Orthophosphate <=> Propanoyl phosphate + CoA (R00921, EC 2.3.1.8). Catalysed by phosphate acetyltransferase: pta.
  Propanoyl-CoA <=> 2-Methylacetoacetyl-CoA. Propanoyl-CoA + Acetyl-CoA <=> CoA + 2-Methylacetoacetyl-CoA (R00927, EC 2.3.1.16). Catalysed by acetyl-CoA acyltransferase: MALV_11320, atoB_1, MALV_35670, atoB_2, ltp1_2, MALV_48790, atoB_3, MALV_52720.
  Propanoyl-CoA <=> Enzyme N6-(S-propyldihydrolipoyl)lysine. Propanoyl-CoA + Enzyme N6-(dihydrolipoyl)lysine <=> CoA + Enzyme N6-(S-propyldihydrolipoyl)lysine (R10998, EC 2.3.1.168). Catalysed by 2-oxoisovalerate dehydrogenase E2 component (dihydrolipoyl transacylase): MALV_28180, MALV_54020.
  2,5-Dichloro-4-oxohex-2-enedioate <=> 2,5-Dichloro-carboxymethylenebut-2-en-4-olide. 2,5-Dichloro-carboxymethylenebut-2-en-4-olide + H2O <=> 2,5-Dichloro-4-oxohex-2-enedioate (R06835, EC 3.1.1.45). Catalysed by carboxymethylenebutenolidase: MALV_13310, MALV_15160.
  L-Glutamate <=> L-Glutamine. L-Glutamine + H2O <=> L-Glutamate + Ammonia (R00256, EC 3.5.1.2, 6.3.5.5). Catalysed by glutaminase: glsA (MALV_51170); carbamoyl-phosphate synthase large subunit: carB; carbamoyl-phosphate synthase small subunit: carA; phosphoribosylformylglycinamidine synthase subunit PurQ / glutaminase: purQ.
  2-Oxoglutaramate <=> 2-Oxoglutarate. 2-Oxoglutaramate + H2O <=> 2-Oxoglutarate + Ammonia (R00269, EC 3.5.1.3). Catalysed by omega-amidase: MALV_18790.
  L-Glutamate <=> D-Glutamate (R00260, EC 5.1.1.3). Catalysed by glutamate racemase: murI (MALV_51410).
  2-Oxoglutarate <=> L-Glutamate. 2 L-Glutamate + NADP+ <=> L-Glutamine + 2-Oxoglutarate + NADPH + H+ (R00114, EC 1.4.1.13). Catalysed by glutamate synthase (NADPH) large chain: MALV_09160, MALV_38010; glutamate synthase (NADPH) small chain: MALV_09150, gltD.
  L-Glutamate <=> (S)-1-Pyrroline-5-carboxylate. (S)-1-Pyrroline-5-carboxylate + NAD+ + 2 H2O <=> L-Glutamate + NADH + H+ (R00707, EC 1.2.1.88). Catalysed by 1-pyrroline-5-carboxylate dehydrogenase: pruA.
  2-Oxoglutarate <=> L-Glutamate. L-Glutamate + NAD+ + H2O <=> 2-Oxoglutarate + Ammonia + NADH + H+ (R00243, EC 1.4.1.2). Catalysed by glutamate dehydrogenase: gdh (MALV_54500).
  L-erythro-4-Hydroxyglutamate <=> L-1-Pyrroline-3-hydroxy-5-carboxylate. L-1-Pyrroline-3-hydroxy-5-carboxylate + NAD+ + 2 H2O <=> L-erythro-4-Hydroxyglutamate + NADH + H+ (R04444, EC 1.2.1.88). Catalysed by 1-pyrroline-5-carboxylate dehydrogenase: pruA.
  L-erythro-4-Hydroxyglutamate <=> L-1-Pyrroline-3-hydroxy-5-carboxylate. L-1-Pyrroline-3-hydroxy-5-carboxylate + NADP+ + 2 H2O <=> L-erythro-4-Hydroxyglutamate + NADPH + H+ (R04445, EC 1.2.1.88). Catalysed by 1-pyrroline-5-carboxylate dehydrogenase: pruA.
  L-erythro-4-Hydroxyglutamate <=> L-4-Hydroxyglutamate semialdehyde. L-erythro-4-Hydroxyglutamate + NADH + H+ <=> L-4-Hydroxyglutamate semialdehyde + NAD+ + H2O (R05051, EC 1.2.1.88). Catalysed by 1-pyrroline-5-carboxylate dehydrogenase: pruA.
  Glyoxylate <=> Glycolate. Glycolate + Acceptor <=> Glyoxylate + Reduced acceptor (R00476, EC 1.1.99.14). Catalysed by glycolate dehydrogenase FAD-linked subunit: MALV_32950, MALV_50150.
  Pyridoxine <=> Pyridoxine phosphate. ATP + Pyridoxine <=> ADP + Pyridoxine phosphate (R01909, EC 2.7.1.35). Catalysed by pyridoxine kinase: MALV_31900.
  Glycine <=> L-Threonine. L-Threonine <=> Glycine + Acetaldehyde (R00751, EC 4.1.2.48). Catalysed by threonine aldolase: ltaE (MALV_01300).
  Pyruvate <=> (S)-Lactate. (S)-Lactate + 2 Ferricytochrome c <=> Pyruvate + 2 Ferrocytochrome c + 2 H+ (R00196, EC 1.1.2.3). Catalysed by L-lactate dehydrogenase (cytochrome): lldD3 (MALV_14520).
  (S)-Lactate <=> Acetate. (S)-Lactate + Oxygen <=> Acetate + CO2 + H2O (R00319, EC 1.13.12.4). Catalysed by lactate 2-monooxygenase: MALV_14880.
  Acetate <=> Acetyl adenylate. ATP + Acetate <=> Diphosphate + Acetyl adenylate (R00316, EC 6.2.1.1). Catalysed by acetyl-CoA synthetase: MALV_41060, MALV_45230.
  Acetyl adenylate <=> Acetyl-CoA. Acetyl adenylate + CoA <=> AMP + Acetyl-CoA (R00236, EC 6.2.1.1). Catalysed by acetyl-CoA synthetase: MALV_41060, MALV_45230.
  Acetaldehyde <=> Acetate. Acetaldehyde + NAD+ + H2O <=> Acetate + NADH + H+ (R00710, EC 1.2.1.3). Catalysed by aldehyde dehydrogenase (NAD+): MALV_14610, MALV_16030, MALV_16870, MALV_21150, MALV_21990, MALV_29400, MALV_32880, MALV_33030, MALV_35650, MALV_43600, MALV_53310, MALV_53440.
  Acetaldehyde <=> Acetate. Acetaldehyde + NADP+ + H2O <=> Acetate + NADPH + H+ (R00711, EC 1.2.1.-). Catalysed by aldehyde dehydrogenase: MALV_23330.
  Acetyl phosphate <=> Acetate. Acetyl phosphate + H2O <=> Acetate + Orthophosphate (R00317, EC 3.6.1.7). Catalysed by acylphosphatase: acyP (MALV_15370).
  Pyruvate <=> L-Cysteine. L-Cysteine + H2O <=> Hydrogen sulfide + Pyruvate + Ammonia (R00782, EC 4.4.1.1). Catalysed by cystathionine gamma-lyase: MALV_15620.
  L-Cystine <=> Thiocysteine. L-Cystine + H2O <=> Pyruvate + Ammonia + Thiocysteine (R02408, EC 4.4.1.1). Catalysed by cystathionine gamma-lyase: MALV_15620.
  D-Alanine <=> D-Alanyl-D-alanine. ATP + 2 D-Alanine <=> ADP + Orthophosphate + D-Alanyl-D-alanine (R01150, EC 6.3.2.4). Catalysed by D-alanine-D-alanine ligase: ddl (MALV_15610).
  Pyruvate <=> Mercaptopyruvate. Mercaptopyruvate + Thioredoxin <=> Hydrogen sulfide + Pyruvate + Thioredoxin disulfide (R03105, EC 2.8.1.2). Catalysed by thiosulfate/3-mercaptopyruvate sulfurtransferase: MALV_09030, sseA (MALV_19950), MALV_44130.
  Pyruvate <=> Acetate. Pyruvate + Ubiquinone + H2O <=> Acetate + Ubiquinol + CO2 (R03145, EC 1.2.5.1). Catalysed by pyruvate dehydrogenase (quinone): MALV_19740.
  L-Cysteine + [Enzyme]-cysteine <=> [Enzyme]-S-sulfanylcysteine. [Enzyme]-cysteine + L-Cysteine <=> [Enzyme]-S-sulfanylcysteine + L-Alanine (R07460, EC 2.8.1.7). Catalysed by cysteine desulfurase: MALV_15990.
  3-Sulfino-L-alanine <=> Hypotaurine. 3-Sulfino-L-alanine <=> Hypotaurine + CO2 (R02466, EC 4.1.1.15). Catalysed by glutamate decarboxylase: MALV_23180.
  Taurine <=> L-Cysteate. L-Cysteate <=> Taurine + CO2 (R01682, EC 4.1.1.15). Catalysed by glutamate decarboxylase: MALV_23180.
  Taurine <=> Sulfoacetaldehyde. Taurine + 2-Oxoglutarate <=> Sulfoacetaldehyde + L-Glutamate (R01684, EC 2.6.1.55). Catalysed by taurine---2-oxoglutarate transaminase: MALV_15110.
  Phosphoenolpyruvate <=> Pyruvate. Nucleoside triphosphate + Pyruvate <=> NDP + Phosphoenolpyruvate (R02320, EC 2.7.1.40). Catalysed by pyruvate kinase: pyk.
  Phosphoenolpyruvate <=> Enolpyruvoyl-2-diphospho-5'-guanosine. Phosphoenolpyruvate + GTP <=> Enolpyruvoyl-2-diphospho-5'-guanosine + Diphosphate (R12646, EC 2.7.7.105). Catalysed by 2-phospho-L-lactate/phosphoenolpyruvate guanylyltransferase: cofC.
  Enolpyruvoyl-2-diphospho-5'-guanosine <=> Dehydro coenzyme F420-0. Enolpyruvoyl-2-diphospho-5'-guanosine + 7,8-Didemethyl-8-hydroxy-5-deazariboflavin <=> GMP + Dehydro coenzyme F420-0 (R12648, EC 2.7.8.28). Catalysed by LPPG:FO 2-phospho-L-lactate transferase: cofD.
